One subsystem of 418136.12 (emmamglass/PATHGENN), a genome-scale metabolic model of Francisella tularensis subsp. tularensis WY96-3418: 4 reactions and 3 genes.
The model file names no subsystems; reactions are grouped by the subsystem or pathway that their identifiers have in BiGG, VMH, KEGG or MetaCyc, so a group may be only a fragment of its pathway.
The model names genes by KEGG entries, such as mtun:MTUNDRAET4_3160. These are probably homologs, not this organism's own genes.

1. Glycochenodeoxycholate amidohydrolase, EC 3.5.1.24
   Glycochenodeoxycholate + H2O <=> Chenodiol + Glycine  (cytosol)
   Genes: mtun:MTUNDRAET4_3160 or nsa:Nitsa_1273 or bvs:BARVI_00680

2. Glycocholate amidohydrolase, EC 3.5.1.24
   Glycocholate + H2O <=> Cholate + Glycine  (cytosol)
   Genes: mtun:MTUNDRAET4_3160 or nsa:Nitsa_1273 or bvs:BARVI_00680

3. Taurocholate amidohydrolase, EC 3.5.1.24
   Taurocholate + H2O <=> Taurine + Cholate  (cytosol)
   Genes: mtun:MTUNDRAET4_3160 or nsa:Nitsa_1273 or bvs:BARVI_00680

4. chenodeoxycholoyltaurine amidohydrolase, EC 3.5.1.24, 3.5.1.74
   Taurochenodeoxycholate + H2O <=> Taurine + Chenodiol  (cytosol)
   Genes: mtun:MTUNDRAET4_3160 or nsa:Nitsa_1273 or bvs:BARVI_00680

Subsystem: Primary bile acid biosynthesis